One carbon pool by folate in Levilactobacillus brevis
Subsystem of Lactobacillus brevis strain 15f (Tjmoutinho/Lactobacillus), a genome-scale metabolic model of Levilactobacillus brevis. It holds 7 reactions and 5 genes.
The model file names no subsystems; reactions are grouped by the subsystem or pathway that their identifiers have in BiGG, VMH, KEGG or MetaCyc, so a group may be only a fragment of its pathway.

- NADP + 5-10-Methylenetetrahydrofolate <=> NADPH + 5-10-Methenyltetrahydrofolate in the cytosol. 5,10-methylenetetrahydrofolate:NADP+ oxidoreductase (EC 1.5.1.5), encoded by 1580__SBML_DOT9SBML_DOT__peg_._144 and 1580__SBML_DOT9SBML_DOT__peg_._144.
- H2O + 5-10-Methenyltetrahydrofolate <=> H+ + 10-Formyltetrahydrofolate in the cytosol. 5,10-Methenyltetrahydrofolate 5-hydrolase(decyclizing) (EC 3.5.4.9), encoded by 1580__SBML_DOT9SBML_DOT__peg_._1662 or (1580__SBML_DOT9SBML_DOT__peg_._144 and 1580__SBML_DOT9SBML_DOT__peg_._144).
- ATP + Formate + Tetrahydrofolate <=> ADP + Phosphate + 10-Formyltetrahydrofolate in the cytosol. Formate:tetrahydrofolate ligase (ADP-forming) (EC 6.3.4.3), encoded by 1580__SBML_DOT9SBML_DOT__peg_._1662.
- L-Glutamate + 5-Formyltetrahydrofolate <=> H+ + Tetrahydrofolate + N-Formyl-L-glutamate in the cytosol. 5-Formyltetrahydrofolate:L-glutamate N-formiminotransferase (EC 2.1.2.5), encoded by 1580__SBML_DOT9SBML_DOT__peg_._130.
- NADP + Tetrahydrofolate <=> NADPH + H+ + Dihydrofolate in the cytosol. 5,6,7,8-Tetrahydrofolate:NADP+ oxidoreductase (EC 1.5.1.3), encoded by 1580__SBML_DOT9SBML_DOT__peg_._744.
- NADP + Dihydrofolate <=> NADPH + H+ + Folate in the cytosol. Dihydrofolate:NADP+ oxidoreductase (EC 1.5.1.3), encoded by 1580__SBML_DOT9SBML_DOT__peg_._744.
- ATP + 5-Formyltetrahydrofolate => ADP + Phosphate + 5-10-Methenyltetrahydrofolate in the cytosol. 5-Formyltetrahydrofolate cyclo-ligase (ADP-forming) (EC 6.3.3.2), encoded by 1580__SBML_DOT9SBML_DOT__peg_._165.

Genes: 1580__SBML_DOT9SBML_DOT__peg_._144, 1580__SBML_DOT9SBML_DOT__peg_._130, 1580__SBML_DOT9SBML_DOT__peg_._1662, 1580__SBML_DOT9SBML_DOT__peg_._165, 1580__SBML_DOT9SBML_DOT__peg_._744